Generated by homology with MetaCyc database (JunGeng/Microbiota-D3): L-arginine biosynthesis I (via L-ornithine)
Organism: Ruminococcaceae bacterium D16
4 reactions and 5 genes.

- 2 ATP + L-glutamine + hydrogencarbonate + H2O -> 2 ADP + carbamoyl phosphate + L-glutamate + 2 H+ + phosphate in the system. carbamoyl phosphate synthase;carbamoyl-phosphate synthetase;carbamoyl phosphate synthetase;glutamine-dependent carbamoyl-phosphate synthase;carbamoyl-phosphate synthase (glutamine-hydrolysing) (EC 6.3.5.5), encoded by WP_008981800.1 or WP_020989928.1. Rhea 18634; KEGG R00575.
- carbamoyl phosphate + L-ornithine <-> L-citrulline + H+ + phosphate in the system. L-ornithine carbamoyltransferase;ornithine carbamoyltransferase, catabolic (EC 2.1.3.3), encoded by WP_008980301.1. Rhea 19516; KEGG R01398.
- ATP + L-aspartate + L-citrulline -> AMP + L-arginino-succinate + diphosphate + H+ in the system. arginosuccinate synthetase;argininosuccinate synthase (EC 6.3.4.5), encoded by WP_008980297.1. Rhea 10932; KEGG R01954.
- L-arginino-succinate <-> L-arginine + fumarate in the system. argininosuccinate lyase;argininosuccinase (EC 4.3.2.1), encoded by WP_008980298.1. Rhea 24023; KEGG R01086.